Fatty acid biosynthesis in Acinetobacter baumannii strain 470.2669
Subsystem of iCN718 strain model 470.2669, a genome-scale metabolic model of Acinetobacter baumannii strain 470.2669. It holds 4 reactions and 16 genes.

1. Acetyl-CoA carboxylase, EC 6.4.1.2
   Acetyl-CoA + ATP C10H12N5O13P3 + Bicarbonate => ADP C10H12N5O10P2 + H+ + Malonyl CoA C24H33N7O19P3S + Phosphate  (cytosol)
   Genes: (ABAYE0614 or ABAYE1537 or ABAYE1538 or ABAYE3153) and (ABAYE1537 or ABAYE2291 or ABAYE2438)

2. Malonyl-CoA-ACP transacylase, EC 2.3.1.-, 2.3.1.0, 2.3.1.39
   Acyl carrier protein + Malonyl CoA C24H33N7O19P3S => CoA + Malonyl-[acyl-carrier protein]  (cytosol)
   Genes: ABAYE2227 or ABAYE2993

3. Acetyl-CoA ACP transacylase, EC 2.3.1.-, 2.3.1.179, 2.3.1.180
   Acyl carrier protein + Acetyl-CoA => Acetyl-ACP + CoA  (cytosol)
   Genes: ABAYE2562

4. PPACO
   Acyl carrier protein + Propanoyl-CoA => CoA + Propanoyl-ACP  (cytosol)
   Genes: ABAYE1514 or ABAYE1706 or ABAYE2246 or (ABAYE2992 and ABAYE3250 and ABAYE2951 and ABAYE2562 and ABAYE1586)